One subsystem of Generic genome-scale metabolic model of Homo sapiens (QuantitativeBiology/ai-hackathon-humangem), a genome-scale metabolic model of Homo sapiens: 25 reactions and 31 genes.

1. 3-Hydroxypropionate Dehydrogenase, EC 1.1.1.59
   hydracrylate + NAD+ ⇌ 3-oxopropanoate + H+ + NADH  (cytosol)
   Evidence: PMID 4507604
   Rhea 13357; KEGG R01608; MetaNetX MNXR94902

2. Propanoate:CoA ligase (AMP-forming), EC 6.2.1.17, 6.2.1.1, 3.1.2.2
   ATP + CoA + propanoate → AMP + PPi + propanoyl-CoA  (cytosol)
   Genes: ACSS3 or ACSS2 or ACSS1
   Evidence: PMID 11013297, 11013297, 10843999, 11150295, 1924964, 2009071, 7341659
   Rhea 20374, 20373; KEGG R00925; MetaNetX MNXR190519

3. Propionyladenylate:CoA propionyltransferase, EC 6.2.1.17, 6.2.1.1
   AMP + H+ + propanoyl-CoA ⇌ CoA + propinol adenylate  (cytosol)
   Genes: ACSS3 or ACSS2 or ACSS1
   Evidence: PMID 10843999, 1924964, 2009071, 2884217, 7341659
   KEGG R00926; MetaNetX MNXR189036

4. OAA to 2-methylcitrate conversion
   H2O + OAA + propanoyl-CoA → 2-methylcitrate + CoA + H+  (cytosol)
   Rhea 57493, 57492; KEGG R00931; MetaNetX MNXR189719

5. Propanoate:CoA ligase (AMP-forming), EC 6.2.1.17
   ATP + CoA + propanoate → AMP + PPi + propanoyl-CoA  (mitochondria)
   Genes: ACSS3 or ACSS2 or ACSS1
   Evidence: PMID 10843999, 11150295, 1924964, 2009071, 7341659
   Rhea 20376, 20373; KEGG R00925; MetaNetX MNXR190519

6. medium-chain acyl-CoA dehydrogenase (propanoyl-CoA), EC 1.3.8.7, 1.3.8.8, 1.3.8.9
   FAD + propanoyl-CoA → acrylyl-CoA + FADH2  (mitochondria)
   Genes: ACADS or ACADSB
   Evidence: PMID 10502673, 3597357, 4062874
   MetaNetX MNXR146098

7. Formation of 2-Methyl-3-Oxo-Valeryl Coa, EC 2.3.1.9
   2 propanoyl-CoA ⇌ CoA + 2-methyl-3-oxo-valeryl-CoA  (mitochondria)
   Genes: ACAT1
   MetaNetX MNXR153888

8. Formation of 2-Methyl-3-Oxo-Valerate
   H2O + 2-methyl-3-oxo-valeryl-CoA → CoA + H+ + 2-Methyl-3-Oxo-Valerate  (mitochondria)
   MetaNetX MNXR153886

9. malonyl-CoA carboxy-lyase (acetyl-CoA-forming), EC 4.1.1.9
   H+ + malonyl-CoA → acetyl-CoA + CO2  (cytosol)
   Genes: MLYCD
   Evidence: PMID 101148, 10455107, 15003260, 4180063, 4731972, 5578610, 9869665
   Rhea 18782, 18781; KEGG R00233; MetaNetX MNXR188377

10. malonyl-CoA carboxy-lyase (acetyl-CoA-forming), EC 4.1.1.9
   H+ + malonyl-CoA → acetyl-CoA + CO2  (mitochondria)
   Genes: MLYCD
   Evidence: PMID 101148, 10455107, 15003260, 4180063, 4731972, 5578610, 9869665
   Rhea 18782, 18781; KEGG R00233; MetaNetX MNXR188377

11. malonyl-CoA carboxy-lyase (acetyl-CoA-forming), EC 4.1.1.9
   H+ + malonyl-CoA → acetyl-CoA + CO2  (peroxisome)
   Genes: MLYCD
   Evidence: PMID 101148, 10455107, 15003260, 4180063, 4731972, 5578610, 9869665
   Rhea 18782, 18781; KEGG R00233; MetaNetX MNXR188377

12. ATP:propanoate adenylyltransferase, EC 6.2.1.1, 6.2.1.17
   ATP + H+ + propanoate → PPi + propinol adenylate  (cytosol)
   Genes: ACSS3 or ACSS2 or ACSS1
   Evidence: PMID 10843999, 1924964, 2009071, 2884217, 7341659
   KEGG R01354; MetaNetX MNXR189111

13. ATP:propanoate adenylyltransferase, EC 6.2.1.1, 6.2.1.17
   ATP + H+ + propanoate → PPi + propinol adenylate  (mitochondria)
   Genes: ACSS3 or ACSS2 or ACSS1
   Evidence: PMID 10843999, 1924964, 2009071, 2884217, 7341659
   KEGG R01354; MetaNetX MNXR189111

14. Acetoacetate carboxy-lyase (acetone-forming)
   acetoacetate + H+ → acetone + CO2  (mitochondria)
   Evidence: PMID 4076528, 4624981, 963888, 12726989
   Rhea 19730, 19729; KEGG R01366; MetaNetX MNXR95442
   Note: Acetoacetate decarboxylates non-enzymatically; no mammalian acetoacetate decarboxylase gene is known (PMID:12726989). A weak activity attributed to serum albumin was reported (PMID:4624981, PMID:963888).

15. 3-hydroxyisobutyryl-CoA hydrolase (3-hydroxypropionyl-CoA), EC 3.1.2.4
   3-hydroxypropionyl-CoA + H2O → CoA + H+ + hydracrylate  (mitochondria)
   Genes: HIBCH
   Evidence: PMID 10989434, 8188708, 8824301
   KEGG R03158; MetaNetX MNXR190438

16. 3-hydroxypropanoate:NAD+ oxidoreductase, EC 1.1.1.59
   hydracrylate + NAD+ → 3-oxopropanoate + H+ + NADH  (mitochondria)
   Evidence: PMID 13672942
   Rhea 13357; KEGG R01608; MetaNetX MNXR94902

17. 3-Oxopropanoate:NAD+ oxidoreductase (decarboxylating, CoA-acetylating), EC 1.2.1.18, 1.2.1.27
   3-oxopropanoate + CoA + NAD+ → acetyl-CoA + CO2 + NADH  (mitochondria)
   Genes: ALDH6A1
   Evidence: PMID 10989432, 1527093, 2768248, 4285894
   Rhea 22993, 22992; KEGG R00705; MetaNetX MNXR188441

18. 3-oxopropionyl-CoA:NAD+ oxidoreductase
   2 H+ + malonyl-CoA + NADPH ⇌ H2O + NADP+ + 3-oxopropionyl-CoA  (mitochondria)
   KEGG R00744; MetaNetX MNXR189757

19. 3-hydroxypropionyl-CoA:NADP+ oxidoreductase, EC 1.1.1.-
   3-hydroxypropionyl-CoA + NADP+ ⇌ H+ + NADPH + 3-oxopropionyl-CoA  (mitochondria)
   Genes: DHRS2 or HTATIP2 or MDH1B or RDH12 or CBR4 or CTBP1 or BDH2 or HSD11B1L or SDR9C7 or SDR42E2 or SDR42E1 or WWOX or ADH5 or AKR1B10 or HSD17B11 or AKR1C4 or HSD17B8 or AKR1B15 or RDH14
   KEGG R04919; MetaNetX MNXR189668

20. acetate-CoA ligase (adp-forming), EC 6.2.1.13
   ATP + CoA + propanoate → ADP + Pi + propanoyl-CoA  (cytosol)
   Genes: ACSS2
   Evidence: PMID 10843999
   Rhea 29844, 29843; KEGG R00920; MetaNetX MNXR190517

21. 2-Methylisocitrate Dehydratase, EC 4.2.1.99
   H2O + (Z)-But-2-Ene-1,2,3-Tricarboxylate ⇌ (2S,3R)-3-Hydroxybutane-1,2,3-Tricarboxylate  (cytosol)
   Evidence: PMID 7675781, 856801
   Rhea 17941, 57500; KEGG R04425; MetaNetX MNXR145622

22. Formation of 2-Methyl-3-Hydroxy-Valerate
   H+ + NADH + 2-Methyl-3-Oxo-Valerate ⇌ NAD+ + 2-Methyl-3-Hydroxy-Valerate  (cytosol)
   MetaNetX MNXR153885

23. branched chain keto acid dehydrogenase E1 (2-oxobutyrate), EC 1.2.4.4
   2-oxobutyrate + H+ + thiamin-PP → CO2 + 2-(1-hydroxypropyl)thiamine diphosphate  (mitochondria)
   Genes: BCKDHA and BCKDHB
   Evidence: PMID 2649080, 283398, 3718468, 9381974
   KEGG R10996; MetaNetX MNXR114300

24. lipoamide to thiamin-PP conversion, EC 1.2.4.4
   lipoamide + 2-(1-hydroxypropyl)thiamine diphosphate → thiamin-PP + S-propanoyldihydrolipoamide  (mitochondria)
   Genes: BCKDHA and BCKDHB and DBT
   Evidence: PMID 29752936
   KEGG R10997; MetaNetX MNXR114301

25. propanoyl-CoA:enzyme N6-(dihydrolipoyl)lysine S-propanoyltransferase, EC 1.2.4.4
   CoA + S-propanoyldihydrolipoamide → dihydrolipoamide + propanoyl-CoA  (mitochondria)
   Genes: DBT
   Evidence: PMID 3718468
   KEGG R10998

Genes: ACSS3, ACSS2, ACSS1, ACADS, ACADSB, BCKDHA, BCKDHB, MLYCD, ALDH6A1, HIBCH, DHRS2, HTATIP2, MDH1B, RDH12, CBR4, CTBP1, BDH2, HSD11B1L, SDR9C7, SDR42E2, SDR42E1, WWOX, ADH5, AKR1B10, HSD17B11, AKR1C4, HSD17B8, AKR1B15, RDH14, ACAT1, DBT

Subsystem: Propanoate metabolism